Pathway: Butanoate metabolism - Sphingobacterium sp. CZ-2
KEGG pathway sphz00650
Organism: Sphingobacterium sp. CZ-2 (Prokaryotes > Bacteria > Bacteroidota > Sphingobacterium)
Projected from a reference pathway through KEGG orthologs, so not all of it need apply to this organism.
Class: Metabolism > Carbohydrate metabolism

## Reactions
  Acetyl-CoA <=> Acetoacetyl-CoA. 2 Acetyl-CoA <=> CoA + Acetoacetyl-CoA (R00238, EC 2.3.1.9). Catalysed by acetyl-CoA C-acetyltransferase: E3D81_02105.
  (S)-3-Hydroxy-3-methylglutaryl-CoA => Acetoacetate + Acetyl-CoA. (S)-3-Hydroxy-3-methylglutaryl-CoA <=> Acetyl-CoA + Acetoacetate (R01360, EC 4.1.3.4). Catalysed by hydroxymethylglutaryl-CoA lyase: E3D81_00025.
  Succinate semialdehyde => Succinate. Succinate semialdehyde + NAD+ + H2O <=> Succinate + NADH + H+ (R00713, EC 1.2.1.16). Catalysed by succinate-semialdehyde dehydrogenase / glutarate-semialdehyde dehydrogenase: E3D81_09775.
  Succinate semialdehyde => Succinate. Succinate semialdehyde + NADP+ + H2O <=> Succinate + NADPH + H+ (R00714, EC 1.2.1.16, 1.2.1.79). Catalysed by succinate-semialdehyde dehydrogenase / glutarate-semialdehyde dehydrogenase: E3D81_09775.
  Acetoacetate <=> Acetoacetyl-CoA. Succinyl-CoA + Acetoacetate <=> Succinate + Acetoacetyl-CoA (R00410, EC 2.8.3.5). Catalysed by 3-oxoacid CoA-transferase subunit A: E3D81_02110; 3-oxoacid CoA-transferase subunit B: E3D81_02100.
  Succinate <=> Fumarate. Quinone + Succinate <=> Hydroquinone + Fumarate (R02164, EC 1.3.5.1). Catalysed by succinate dehydrogenase flavoprotein subunit: E3D81_02495; succinate dehydrogenase iron-sulfur subunit: E3D81_02500; succinate dehydrogenase cytochrome b subunit: E3D81_02490.
  Pyruvate => (S)-2-Acetolactate. (S)-2-Acetolactate + CO2 <=> 2 Pyruvate (R00226, EC 2.2.1.6). Catalysed by acetolactate synthase I/II/III large subunit: ilvB (E3D81_02175); acetolactate synthase I/III small subunit: ilvN (E3D81_02180).
  Crotonoyl-CoA => Butanoyl-CoA. Butanoyl-CoA + NAD+ <=> Crotonoyl-CoA + NADH + H+ (R01171, EC 1.3.1.44). Catalysed by enoyl-[acyl-carrier protein] reductase / trans-2-enoyl-CoA reductase (NAD+): E3D81_04690.
  Crotonoyl-CoA <=> (S)-3-Hydroxybutanoyl-CoA. (S)-3-Hydroxybutanoyl-CoA <=> Crotonoyl-CoA + H2O (R03026, EC 4.2.1.150, 4.2.1.17). Catalysed by short-chain-enoyl-CoA hydratase: E3D81_16225; 3-hydroxyacyl-CoA dehydrogenase / enoyl-CoA hydratase / 3-hydroxybutyryl-CoA epimerase: E3D81_13870.
  (S)-3-Hydroxybutanoyl-CoA <=> Acetoacetyl-CoA. (S)-3-Hydroxybutanoyl-CoA + NAD+ <=> Acetoacetyl-CoA + NADH + H+ (R01975, EC 1.1.1.35). Catalysed by 3-hydroxyacyl-CoA dehydrogenase / enoyl-CoA hydratase / 3-hydroxybutyryl-CoA epimerase: E3D81_13870; 3-hydroxyacyl-CoA dehydrogenase: E3D81_14685.
  (S)-3-Hydroxybutanoyl-CoA <=> (R)-3-Hydroxybutanoyl-CoA (R03276, EC 5.1.2.3). Catalysed by 3-hydroxyacyl-CoA dehydrogenase / enoyl-CoA hydratase / 3-hydroxybutyryl-CoA epimerase: E3D81_13870.
  Succinyl-CoA <=> Succinate. Succinyl-CoA + Acetate <=> Acetyl-CoA + Succinate (R10343, EC 2.8.3.18). Catalysed by succinyl-CoA:acetate CoA-transferase: E3D81_07975.
